One subsystem of AGORA2 Enterococcus faecalis TX0031, a genome-scale metabolic model of Enterococcus faecalis TX0031, version 2.01: 10 reactions and 10 genes.

reaction | equation | compartment | EC | gene rule | PMID
4-(cytidine 5-diphospho)-2-C-methyl-D-erythritol kinase | 4-(cytidine 5-diphospho)-2-C-methyl-D-erythritol + ATP -> 2-phospho-4-(cytidine 5-diphospho)-2-C-methyl-D-erythritol + ADP + H+ | cytosol | 2.7.1.148 | HMPREF9502_RS08790 | -
2-C-methyl-D-erythritol 2,4-cyclodiphosphate synthase | 2-phospho-4-(cytidine 5-diphospho)-2-C-methyl-D-erythritol -> 2-C-methyl-D-erythritol 2,4-cyclodiphosphate + CMP | cytosol | 4.6.1.12 | HMPREF9502_RS08835 or WP_002356052.1 | -
geranylgeranyltranstransferase | 2-trans,6-trans,10-trans-geranylgeranyl diphosphate(3-) + Isopentenyl diphosphate -> all-trans-Pentaprenyl diphosphate + Diphosphate | cytosol | 2.5.1.81 | (HMPREF9502_RS12300 or HMPREF9502_RS12795) or HMPREF9502_RS12305 | -
trans-pentaprenyltranstransferase | Isopentenyl diphosphate + all-trans-Pentaprenyl diphosphate -> all-trans-Hexaprenyl diphosphate + Diphosphate | cytosol | 2.5.1.90 | (HMPREF9502_RS12795 or HMPREF9502_RS12300) or HMPREF9502_RS12305 | -
trans-hexaprenyltranstransferase | all-trans-Hexaprenyl diphosphate + Isopentenyl diphosphate -> all-trans-Heptaprenyl diphosphate + Diphosphate | cytosol | 2.5.1.30 | HMPREF9502_RS12305 and (HMPREF9502_RS12795 or HMPREF9502_RS12300) | -
all-trans-Heptaprenyltransferase | all-trans-Heptaprenyl diphosphate + Isopentenyl diphosphate -> all-trans-Octaprenyl diphosphate + Diphosphate | cytosol | 2.5.1.90 | - | -
dimethylallyl-diphosphate:leachianone-G 2-dimethylallyltransferase | Dimethylallyl diphosphate + Leachianone G <-> Diphosphate + Sophoraflavanone G | cytosol | - | HMPREF9502_RS12570 | -
dimethylallyl-diphosphate:naringenin 8-dimethylallyltransferase | Dimethylallyl diphosphate + Naringenin <-> Flavaprenin + Diphosphate | cytosol | - | WP_002354752.1 or HMPREF9502_RS12330 | -
S-prenyl-L-cysteine:oxygen oxidoreductase | H2O + O2 + Prenyl-L-cysteine -> L-cysteine + Hydrogen peroxide + Prenal | cytosol | - | WP_002357448.1 | -
prenyl transferase | Farnesyl diphosphate + 4 Isopentenyl diphosphate -> all-trans-Heptaprenyl diphosphate + 4 Diphosphate | cytosol | 2.5.1.30 | - | -

Genes: HMPREF9502_RS08790, HMPREF9502_RS12300, HMPREF9502_RS12795, HMPREF9502_RS12305, HMPREF9502_RS12570, HMPREF9502_RS08835, WP_002356052.1, WP_002354752.1, HMPREF9502_RS12330, WP_002357448.1

Subsystem: Terpenoid backbone biosynthesis